curated_model_2017_09_19_15:38:26 (gulermalaria/iPfal17_curation): Exchange and demand reactions
Organism: an organism or community that the file does not name
89 reactions.

Boundary reactions, extracellular, both ways: holesterol; diacylglycerol; Decanoate n C100; D Fructose 6 phosphate; 6 hydroxymethyl dihydropterin; olate; 4_Aminobenzoate; D Glucosamine 6 phosphate; D_Glucose; Hexadecenoate n C161; Homocysteine; Hexanoate n C60; phosphatidyl 1D myo inositol; Nicotinamide; Superoxide_anion; octanoate n C80; phosphatidylethanolamine; Phosphatidylcholine; Riboflavin; tetradecenoate n C141; Xanthosine 5 phosphate; 4 Amino 5 hydroxymethyl 2 methylpyrimidine; S Adenosyl L methionine; Propionate n C30; pail; adpr; Sn-Glycero-3-phosphocholine; Sn-Glycero-3-phospho-1-inositol; Glycerophosphoserine; Dolichol C15H28O; Selenide; 2-Acyl-sn-glycero-3-phosphoethanolamine (n-C12:0); 2-Acyl-sn-glycero-3-phosphoethanolamine (n-C14:0); 2-Acyl-sn-glycero-3-phosphoethanolamine (n-C14:1); 2-Acyl-sn-glycero-3-phosphoethanolamine (n-C16:0); 2-Acyl-sn-glycero-3-phosphoethanolamine (n-C16:1); 2-Acyl-sn-glycero-3-phosphoethanolamine (n-C18:0); 2-Acyl-sn-glycero-3-phosphoethanolamine (n-C18:1); 2-Acyl-sn-glycero-3-phosphoglycerol (n-C12:0); 2-Acyl-sn-glycero-3-phosphoglycerol (n-C14:0); 2-Acyl-sn-glycero-3-phosphoglycerol (n-C14:1); 2-Acyl-sn-glycero-3-phosphoglycerol (n-C16:0); 2-Acyl-sn-glycero-3-phosphoglycerol (n-C16:1); 2-Acyl-sn-glycero-3-phosphoglycerol (n-C18:0); 2-Acyl-sn-glycero-3-phosphoglycerol (n-C18:1); 2-dodecanoyl-sn-glycerol 3-phosphate; 1D myo Inositol 1 3 4 5 6 pentakisphosphate C6H7O21P5; 1D myo Inositol 1 3 4 5 tetrakisphosphate C6H8O18P4; 1D-myo-Inositol 1,3,4-trisphosphate; 1D myo Inositol 1 4 5 6 tetrakisphosphate C6H8O18P4; 1D myo Inositol 1 4 5 trisphosphate C6H9O15P3; 1D-myo-Inositol 1,4-bisphosphate; 1D-myo-Inositol 1-phosphate; 1D-myo-Inositol 3,4-bisphosphate; 1D-myo-Inositol 4-phosphate; DIMP C10H12N4O7P; Asn_X_Ser/Thr; hcys; Methylglyoxal; L-Prolinylglycine; 3 5 Cyclic GMP; cAMP; gluside; sphmyln.
Boundary reactions, extracellular, enters the system: Hemoglobin.
Boundary reactions, cytoplasm, enters the system: Reduced_thioredoxin.
Boundary reactions, cytoplasm, leaves the system: citrul; Anthranilate; Protoporphyrin; sperm; 4 Hydroxy benzyl alcohol; 4 hydroxy 5 methyl 3 2H furanone; Flavin adenine dinucleotide reduced; lipid; Biomass: total.
Boundary reactions, extracellular, leaves the system: hemozoin; gthox_protein; protein.
Boundary reactions, apicoplast, leaves the system: Adenosine 3',5'-bisphosphate.
Boundary reactions, cytoplasm, both ways: ROOH; ROH; proteinSS; proteinSHSH.
Boundary reactions, apicoplast, both ways: ROOH; ROH; proteinSS; proteinSHSH.
Boundary reactions, mitochondria, both ways: proteinSS; proteinSHSH.